Reactions with no subsystem in an organism or community that the file does not name (part 7 of 8)
Subsystem of m_conversion-test (angyukai/c3toc4_models), a genome-scale metabolic model of an organism or community that the file does not name. It holds 2101 reactions.

reaction | equation | compartment | EC | gene rule | PMID
THREONINE__TRNA_LIGASE_RXN_Light_c: THREONINE--TRNA-LIGASE-RXN Light c | THR Light c + THR-tRNAs Light c + ATP Light c -> Charged-THR-tRNAs Light c + AMP Light c + PPI Light c | several | - | - | -
THREONINE_ALDOLASE_RXN_Light_c: THREONINE-ALDOLASE-RXN Light c | THR Light c -> GLY Light c + ACETALD Light c | several | - | - | -
THR_LightDark | THR Light c -> THR Dark c | several | - | - | -
THR_Light_pc | THR Light p <-> THR Light c | several | - | - | -
RXN_1461_Light_c: RXN-1461 Light c | SUCROSE Light c -> FRU Light c + GLC Light c | several | - | - | -
SUCROSE_rev_Light_vc | SUCROSE Light c -> SUCROSE Light v | several | - | - | -
RXN_1461_Light_v: RXN-1461 Light v | SUCROSE Light v -> FRU Light v + GLC Light v | several | - | - | -
SUCROSE_H__Light_vc: SUCROSE H+ Light vc | SUCROSE Light v + Pumped-PROTON Light v -> SUCROSE Light c | several | - | - | -
5_1_1_18_RXN_Light_c: 5.1.1.18-RXN Light c | SER Light c -> D-SERINE Light c | several | - | - | -
DSERDEAM_RXN_Light_c: DSERDEAM-RXN Light c | D-SERINE Light c -> PYRUVATE Light c + AMMONIA Light c | several | - | - | -
RXN_6161_Light_c: RXN-6161 Light c | PYRUVATE Light c -> ACETALD Light c + CARBON-DIOXIDE Light c | several | - | - | -
SERINE__PYRUVATE_AMINOTRANSFERASE_RXN_Light_c: SERINE--PYRUVATE-AMINOTRANSFERASE-RXN Light c | PYRUVATE Light c + SER Light c -> L-ALPHA-ALANINE Light c + OH-PYR Light c | several | - | - | -
ALA_LightDark | L-ALPHA-ALANINE Light c -> L-ALPHA-ALANINE Dark c | several | - | - | -
SERINE__TRNA_LIGASE_RXN_Light_c: SERINE--TRNA-LIGASE-RXN Light c | SER-tRNAs Light c + ATP Light c + SER Light c -> Charged-SER-tRNAs Light c + AMP Light c + PPI Light c | several | - | - | -
SER_LightDark | SER Light c -> SER Dark c | several | - | - | -
SER_Light_mc | SER Light m <-> SER Light c | several | - | - | -
SER_Light_pc | SER Light p <-> SER Light c | several | - | - | -
SER_Light_xc | SER Light x <-> SER Light c | several | - | - | -
CYSPH_RXN_Light_p: CYSPH-RXN Light p | CYS Light p + O-PHOSPHO-L-HOMOSERINE Light p -> L-CYSTATHIONINE Light p + Pi Light p | several | - | - | -
CYSTAGLY_RXN_Light_p: CYSTAGLY-RXN Light p | L-CYSTATHIONINE Light p -> CYS Light p + 2-OXOBUTANOATE Light p + AMMONIA Light p | several | - | - | -
ACETOOHBUTSYN_RXN_Light_p: ACETOOHBUTSYN-RXN Light p | PYRUVATE Light p + 2-OXOBUTANOATE Light p -> CARBON-DIOXIDE Light p + 2-ACETO-2-HYDROXY-BUTYRATE Light p | several | - | - | -
GLUTCYSLIG_RXN_Light_p: GLUTCYSLIG-RXN Light p | GLT Light p + ATP Light p + CYS Light p -> ADP Light p + Pi Light p + L-GAMMA-GLUTAMYLCYSTEINE Light p | several | - | - | -
CYSTATHIONINE_BETA_LYASE_RXN_Light_p: CYSTATHIONINE-BETA-LYASE-RXN Light p | L-CYSTATHIONINE Light p -> AMMONIA Light p + HOMO-CYS Light p + PYRUVATE Light p | several | - | - | -
CYSTATHIONINE_BETA_SYNTHASE_RXN_Light_p: CYSTATHIONINE-BETA-SYNTHASE-RXN Light p | SER Light p + HOMO-CYS Light p -> L-CYSTATHIONINE Light p | several | - | - | -
HOMO_CYS_Light_pc: HOMO-CYS Light pc | HOMO-CYS Light p <-> HOMO-CYS Light c | several | - | - | -
HOMOCYSMETB12_RXN_Light_p: HOMOCYSMETB12-RXN Light p | HOMO-CYS Light p + 5-METHYL-THF Light p -> MET Light p + THF Light p | several | - | - | -
FORMATETHFLIG_RXN_Light_p: FORMATETHFLIG-RXN Light p | THF Light p + FORMATE Light p + ATP Light p -> ADP Light p + 10-FORMYL-THF Light p + Pi Light p | several | - | - | -
FORMYLTHFDEFORMYL_RXN_Light_p: FORMYLTHFDEFORMYL-RXN Light p | 10-FORMYL-THF Light p -> FORMATE Light p + THF Light p | several | - | - | -
1_2_1_2_RXN_Light_p: 1.2.1.2-RXN Light p | NAD Light p + FORMATE Light p -> NADH Light p + CARBON-DIOXIDE Light p | several | - | - | -
GLUTAMATE_SYNTHASE_NADH_RXN_Light_p: GLUTAMATE-SYNTHASE-NADH-RXN Light p | NADH Light p + 2-KETOGLUTARATE Light p + GLN Light p -> NAD Light p + 2 GLT Light p | several | - | - | -
GLUTAMATE_N_ACETYLTRANSFERASE_RXN_Light_p: GLUTAMATE-N-ACETYLTRANSFERASE-RXN Light p | N-ALPHA-ACETYLORNITHINE Light p + GLT Light p -> L-ORNITHINE Light p + ACETYL-GLU Light p | several | - | - | -
ACETYLGLUTKIN_RXN_Light_p: ACETYLGLUTKIN-RXN Light p | ACETYL-GLU Light p + ATP Light p -> ADP Light p + N-ACETYL-GLUTAMYL-P Light p | several | - | - | -
N_ACETYLGLUTPREDUCT_RXN_Light_p: N-ACETYLGLUTPREDUCT-RXN Light p | N-ACETYL-GLUTAMYL-P Light p + NADPH Light p -> CPD-469 Light p + NADP Light p + Pi Light p | several | - | - | -
RXN_5682_Light_p: RXN-5682 Light p | CPD-659 Light p + NADP Light p -> NADPH Light p + CARBON-DIOXIDE Light p + TYR Light p | several | - | - | -
GLUTSEMIALDEHYDROG_RXN_Light_p: GLUTSEMIALDEHYDROG-RXN Light p | L-GLUTAMATE-5-P Light p + NADPH Light p -> L-GLUTAMATE GAMMA-SEMIALDEHYDE Light p + NADP Light p + Pi Light p | several | - | - | -
SPONTPRO_RXN_Light_p: SPONTPRO-RXN Light p | L-GLUTAMATE GAMMA-SEMIALDEHYDE Light p <-> L-DELTA1-PYRROLINE 5-CARBOXYLATE Light p | several | - | - | -
PYRROLINECARBREDUCT_RXN__NAD__Light_p: PYRROLINECARBREDUCT-RXN-(NAD) Light p | NADH Light p + L-DELTA1-PYRROLINE 5-CARBOXYLATE Light p -> NAD Light p + PRO Light p | several | - | - | -
HISTALDEHYD_RXN_Light_p: HISTALDEHYD-RXN Light p | HISTIDINAL Light p + NAD Light p -> HIS Light p + NADH Light p | several | - | - | -
HOMOSERDEHYDROG_RXN__NAD__Light_p: HOMOSERDEHYDROG-RXN-(NAD) Light p | L-ASPARTATE-SEMIALDEHYDE Light p + NADH Light p -> NAD Light p + HOMO-SER Light p | several | - | - | -
HOMOSERKIN_RXN_Light_p: HOMOSERKIN-RXN Light p | ATP Light p + HOMO-SER Light p -> O-PHOSPHO-L-HOMOSERINE Light p + ADP Light p | several | - | - | -
THRESYN_RXN_Light_p: THRESYN-RXN Light p | O-PHOSPHO-L-HOMOSERINE Light p -> THR Light p + Pi Light p | several | - | - | -
THREDEHYD_RXN_Light_p: THREDEHYD-RXN Light p | THR Light p -> AMMONIA Light p + 2-OXOBUTANOATE Light p | several | - | - | -
HISTOLDEHYD_RXN_Light_p: HISTOLDEHYD-RXN Light p | HISTIDINOL Light p + NAD Light p -> HISTIDINAL Light p + NADH Light p | several | - | - | -
RXN_7678__NAD__Light_p: RXN-7678-(NAD) Light p | NADH Light p + CHLOROPHYLL-B Light p -> NAD Light p + CPD-7016 Light p | several | - | - | -
RXN_7679_Light_p: RXN-7679 Light p | 2 Reduced-ferredoxins Light p + CPD-7016 Light p -> CHLOROPHYLL-A Light p + 2 Oxidized-ferredoxins Light p | several | - | - | -
RXN490_3650_Light_p: RXN490-3650 Light p | Plastocyanin-Reduced Light p + Photon Light p + Oxidized-ferredoxins Light p -> Oxidized-Plastocyanins Light p + Reduced-ferredoxins Light p | several | - | - | -
PLASTOQUINOL__PLASTOCYANIN_REDUCTASE_RXN_Light_p: PLASTOQUINOL--PLASTOCYANIN-REDUCTASE-RXN Light p | PLASTOQUINOL-1 Light p + 2 Oxidized-Plastocyanins Light p -> 4 Pumped-PROTON Light p + PLASTOQUINONE Light p + 2 Plastocyanin-Reduced Light p | several | - | - | -
Ferredoxin_Plastoquinone_Reductase_Light_p | 2 Reduced-ferredoxins Light p + PLASTOQUINONE Light p -> PLASTOQUINOL-1 Light p + 2 Oxidized-ferredoxins Light p | several | - | - | -
Plastoquinol_Oxidase_Light_p | OXYGEN-MOLECULE Light p + 2 PLASTOQUINOL-1 Light p -> 2 PLASTOQUINONE Light p | several | - | - | - Closed in the default model.
NADPH_Dehydrogenase_Light_p | PLASTOQUINONE Light p + 2 Reduced-ferredoxins Light p -> 4 Pumped-PROTON Light p + PLASTOQUINOL-1 Light p + 2 Oxidized-ferredoxins Light p | several | - | - | - Closed in the default model.
PSII_RXN_Light_p: PSII-RXN Light p | 4 Photon Light p + 2 PLASTOQUINONE Light p -> 4 Pumped-PROTON Light p + 2 PLASTOQUINOL-1 Light p + OXYGEN-MOLECULE Light p | several | - | - | -
L_ASPARTATE_OXID_RXN_Light_p: L-ASPARTATE-OXID-RXN Light p | L-ASPARTATE Light p + OXYGEN-MOLECULE Light p -> HYDROGEN-PEROXIDE Light p + IMINOASPARTATE Light p | several | - | - | -
L_ASCORBATE_PEROXIDASE_RXN_Light_p: L-ASCORBATE-PEROXIDASE-RXN Light p | HYDROGEN-PEROXIDE Light p + ASCORBATE Light p -> L-DEHYDRO-ASCORBATE Light p | several | - | - | -
1_8_5_1_RXN_Light_p: 1.8.5.1-RXN Light p | 2 GLUTATHIONE Light p + L-DEHYDRO-ASCORBATE Light p -> ASCORBATE Light p + OXIDIZED-GLUTATHIONE Light p | several | - | - | -
RXN_3521_Light_p: RXN-3521 Light p | HYDROGEN-PEROXIDE Light p + 2 ASCORBATE Light p -> 2 CPD-318 Light p | several | - | - | -
RXN_3522_Light_p: RXN-3522 Light p | NADPH Light p + 2 CPD-318 Light p -> 2 ASCORBATE Light p + NADP Light p | several | - | - | -
RXN_7984_Light_p: RXN-7984 Light p | ASCORBATE Light p + CPD1F-133 Light p -> CPD1F-131 Light p + L-DEHYDRO-ASCORBATE Light p | several | - | - | -
RXN_7979_Light_p: RXN-7979 Light p | OXYGEN-MOLECULE Light p + CPD1F-131 Light p + NADPH Light p -> NADP Light p + CPD1F-133 Light p | several | - | - | -
RXN_7985_Light_p: RXN-7985 Light p | ASCORBATE Light p + CPD1F-131 Light p -> CPD1F-130 Light p + L-DEHYDRO-ASCORBATE Light p | several | - | - | -
RXN_7978_Light_p: RXN-7978 Light p | OXYGEN-MOLECULE Light p + CPD1F-130 Light p + NADPH Light p -> NADP Light p + CPD1F-131 Light p | several | - | - | -
RXN_3523_Light_p: RXN-3523 Light p | 2 CPD-318 Light p -> ASCORBATE Light p + L-DEHYDRO-ASCORBATE Light p | several | - | - | -
Mehler_Reaction_Light_p | OXYGEN-MOLECULE Light p + Plastocyanin-Reduced Light p -> SUPER-OXIDE Light p + Oxidized-Plastocyanins Light p | several | - | - | -
SUPEROX_DISMUT_RXN_Light_p: SUPEROX-DISMUT-RXN Light p | 2 SUPER-OXIDE Light p -> HYDROGEN-PEROXIDE Light p + OXYGEN-MOLECULE Light p | several | - | - | -
O2_Light_pc | OXYGEN-MOLECULE Light p <-> OXYGEN-MOLECULE Light c | several | - | - | -
L_ASPARTATE_OXIDASE_RXN_Light_c: L-ASPARTATE-OXIDASE-RXN Light c | OXYGEN-MOLECULE Light c + L-ASPARTATE Light c -> HYDROGEN-PEROXIDE Light c + OXALACETIC ACID Light c + AMMONIA Light c | several | - | - | -
OAA_SO4_Light_mc | OXALACETIC ACID Light m + SULFATE Light c <-> SULFATE Light m + OXALACETIC ACID Light c | several | - | - | -
PEPCARBOXYKIN_RXN_Light_c: PEPCARBOXYKIN-RXN Light c | ATP Light c + OXALACETIC ACID Light c -> ADP Light c + CARBON-DIOXIDE Light c + PHOSPHO-ENOL-PYRUVATE Light c | several | - | - | -
O2_Light_mc | OXYGEN-MOLECULE Light m <-> OXYGEN-MOLECULE Light c | several | - | - | -
O2_Light_xc | OXYGEN-MOLECULE Light x <-> OXYGEN-MOLECULE Light c | several | - | - | -
RXN_10745__NADP__Light_c: RXN-10745-(NADP) Light c | OXYGEN-MOLECULE Light c + NADPH Light c -> HYDROGEN-PEROXIDE Light c + NADP Light c | several | - | - | -
RXN_2581_Light_c: RXN-2581 Light c | OXYGEN-MOLECULE Light c + CPD-412 Light c + NADPH Light c -> NADP Light c + CAFFEOYLSHIKIMATE Light c | several | - | - | -
RXN_2621_Light_c: RXN-2621 Light c | CAFFEOYLSHIKIMATE Light c + CO-A Light c -> SHIKIMATE Light c + CAFFEOYL-COA Light c | several | - | - | -
2_3_1_133_RXN_Light_c: 2.3.1.133-RXN Light c | SHIKIMATE Light c + P-COUMAROYL-COA Light c -> CO-A Light c + CPD-412 Light c | several | - | - | -
RXN_9644_Light_c: RXN-9644 Light c | OLEATE-CPD Light c + ATP Light c + CO-A Light c -> PPI Light c + OLEOYL-COA Light c + AMP Light c | several | - | - | -
RXN_9666_Light_c: RXN-9666 Light c | OLEOYL-COA Light c -> OLEATE-CPD Light c + CO-A Light c | several | - | - | -
RXN_9673_Light_c: RXN-9673 Light c | ATP Light c + CO-A Light c + LINOLEIC ACID Light c -> PPI Light c + AMP Light c + CPD-18 Light c | several | - | - | -
LINOLEOYL_RXN_Light_c: LINOLEOYL-RXN Light c | CPD-18 Light c -> LINOLEIC ACID Light c + CO-A Light c | several | - | - | -
RXN0_1483_Light_c: RXN0-1483 Light c | OXYGEN-MOLECULE Light c + 4 FE+2 Light c -> 4 FE+3 Light c | several | - | - | -
PROTOPORGENOXI_RXN_Light_p: PROTOPORGENOXI-RXN Light p | 3 OXYGEN-MOLECULE Light p + PROTOPORPHYRINOGEN Light p -> 3 HYDROGEN-PEROXIDE Light p + PROTOPORPHYRIN IX Light p | several | - | - | -
RXN1F_20_Light_p: RXN1F-20 Light p | MG+2 Light p + ATP Light p + PROTOPORPHYRIN IX Light p -> ADP Light p + MG-PROTOPORPHYRIN Light p + Pi Light p | several | - | - | -
RXN_MG_PROTOPORPHYRIN_METHYLESTER_SYN_Light_p: RXN-MG-PROTOPORPHYRIN-METHYLESTER-SYN Light p | MG-PROTOPORPHYRIN Light p + S-ADENOSYLMETHIONINE Light p -> MG-PROTOPORPHYRIN-MONOMETHYL-ESTER Light p + ADENOSYL-HOMO-CYS Light p | several | - | - | -
RXN_5282_Light_p: RXN-5282 Light p | OXYGEN-MOLECULE Light p + MG-PROTOPORPHYRIN-MONOMETHYL-ESTER Light p + NADPH Light p -> NADP Light p + 13-HYDROXY-MAGNESIUM-PROTOPORP Light p | several | - | - | -
RXN_5283_Light_p: RXN-5283 Light p | OXYGEN-MOLECULE Light p + 13-HYDROXY-MAGNESIUM-PROTOPORP Light p + NADPH Light p -> 131-OXO-MAGNESIUM-PROTOPORPHYRIN-IX-13-M Light p + NADP Light p | several | - | - | -
RXN_5284_Light_p: RXN-5284 Light p | OXYGEN-MOLECULE Light p + 131-OXO-MAGNESIUM-PROTOPORPHYRIN-IX-13-M Light p + NADPH Light p -> NADP Light p + DIVINYL-PROTOCHLOROPHYLLIDE-A Light p | several | - | - | -
RXN1F_72_Light_p: RXN1F-72 Light p | DIVINYL-PROTOCHLOROPHYLLIDE-A Light p + NADPH Light p -> NADP Light p + MONO-VINYL-PROTOCHLOROPHYLLIDE-A Light p | several | - | - | -
RXN1F_10_Light_p: RXN1F-10 Light p | MONO-VINYL-PROTOCHLOROPHYLLIDE-A Light p + NADPH Light p -> NADP Light p + CHLOROPHYLLIDE-A Light p | several | - | - | -
RXN_7663_Light_p: RXN-7663 Light p | GERANYLGERANYL-PP Light p + CHLOROPHYLLIDE-A Light p -> PPI Light p + CPD-7005 Light p | several | - | - | -
RXN_7664_Light_p: RXN-7664 Light p | CPD-7005 Light p + NADPH Light p -> NADP Light p + CPD-7004 Light p | several | - | - | -
RXN_7665_Light_p: RXN-7665 Light p | NADPH Light p + CPD-7004 Light p -> NADP Light p + CPD-7006 Light p | several | - | - | -
RXN_7666_Light_p: RXN-7666 Light p | NADPH Light p + CPD-7006 Light p -> NADP Light p + CHLOROPHYLL-A Light p | several | - | - | -
RXN_7676_Light_p: RXN-7676 Light p | OXYGEN-MOLECULE Light p + CHLOROPHYLLIDE-A Light p + NADPH Light p -> NADP Light p + CPD-7015 Light p | several | - | - | -
RXN_7677_Light_p: RXN-7677 Light p | OXYGEN-MOLECULE Light p + CPD-7015 Light p + NADPH Light p -> NADP Light p + CPD-7014 Light p | several | - | - | -
RXN_7674_Light_p: RXN-7674 Light p | PHYTYL-PYROPHOSPHATE Light p + CPD-7014 Light p -> PPI Light p + CHLOROPHYLL-B Light p | several | - | - | -
RXN_7678__NADP__Light_p: RXN-7678-(NADP) Light p | NADPH Light p + CHLOROPHYLL-B Light p -> NADP Light p + CPD-7016 Light p | several | - | - | -
RXN_9259_Light_p: RXN-9259 Light p | PROTOPORPHYRINOGEN Light p + 3 OXYGEN-MOLECULE Light p -> PROTOPORPHYRIN IX Light p | several | - | - | -
RXN_961_Light_p: RXN-961 Light p | OXYGEN-MOLECULE Light p + D-RIBULOSE-15-P2 Light p -> 3 RIBULOSE BISPHOSPHATE CARBOXYLASE RXN Light p RXN 961 Light p fixedratio + G3P Light p + CPD-67 Light p | several | - | - | -
GPH_RXN_Light_p: GPH-RXN Light p | CPD-67 Light p -> Pi Light p + GLYCOLLATE Light p | several | - | - | -
PHOSGLYPHOS_RXN_Light_p: PHOSGLYPHOS-RXN Light p | G3P Light p + ATP Light p <-> ADP Light p + DPG Light p | several | - | - | -
RXN0_1461_Light_p: RXN0-1461 Light p | OXYGEN-MOLECULE Light p + COPROPORPHYRINOGEN III Light p -> PROTOPORPHYRINOGEN Light p + 2 CARBON-DIOXIDE Light p | several | - | - | -
FERREDOXIN__NITRITE_REDUCTASE_RXN_Light_p: FERREDOXIN--NITRITE-REDUCTASE-RXN Light p | 6 Reduced-ferredoxins Light p + NITRITE Light p -> AMMONIA Light p + 6 Oxidized-ferredoxins Light p | several | - | - | -
PREPHENATEDEHYDROG_RXN_Light_p: PREPHENATEDEHYDROG-RXN Light p | PREPHENATE Light p + NAD Light p -> P-HYDROXY-PHENYLPYRUVATE Light p + NADH Light p + CARBON-DIOXIDE Light p | several | - | - | -
RXN_9658_Light_p: RXN-9658 Light p | NADH Light p + Hex-2-enoyl-ACPs Light p -> Hexanoyl-ACPs Light p + NAD Light p | several | - | - | -
RXN_9523_Light_p: RXN-9523 Light p | Hexanoyl-ACPs Light p + MALONYL-ACP Light p -> CARBON-DIOXIDE Light p + ACP Light p + 3-Oxo-octanoyl-ACPs Light p | several | - | - | -
RXN_9524_Light_p: RXN-9524 Light p | 3-Oxo-octanoyl-ACPs Light p + NADPH Light p -> NADP Light p + 3-Hydroxy-octanoyl-ACPs Light p | several | - | - | -
4_2_1_59_RXN_Light_p: 4.2.1.59-RXN Light p | 3-Hydroxy-octanoyl-ACPs Light p -> 2-Octenoyl-ACPs Light p | several | - | - | -
RXN_9659_Light_p: RXN-9659 Light p | NADH Light p + 2-Octenoyl-ACPs Light p -> Octanoyl-ACPs Light p + NAD Light p | several | - | - | -
PYRUVDEH_RXN_Light_p: PYRUVDEH-RXN Light p | PYRUVATE Light p + CO-A Light p + NAD Light p -> ACETYL-COA Light p + NADH Light p + CARBON-DIOXIDE Light p | several | - | - | -
N_ACETYLTRANSFER_RXN_Light_p: N-ACETYLTRANSFER-RXN Light p | GLT Light p + ACETYL-COA Light p -> ACETYL-GLU Light p + CO-A Light p | several | - | - | -
SERINE_O_ACETTRAN_RXN_Light_p: SERINE-O-ACETTRAN-RXN Light p | SER Light p + ACETYL-COA Light p -> CO-A Light p + ACETYLSERINE Light p | several | - | - | -
RXN_9660_Light_p: RXN-9660 Light p | NADH Light p + Trans-D2-decenoyl-ACPs Light p -> Decanoyl-ACPs Light p + NAD Light p | several | - | - | -
RXN_9531_Light_p: RXN-9531 Light p | MALONYL-ACP Light p + Decanoyl-ACPs Light p -> 3-oxo-dodecanoyl-ACPs Light p + CARBON-DIOXIDE Light p + ACP Light p | several | - | - | -
RXN_9532_Light_p: RXN-9532 Light p | NADPH Light p + 3-oxo-dodecanoyl-ACPs Light p -> R-3-hydroxydodecanoyl-ACPs Light p + NADP Light p | several | - | - | -
RXN_9533_Light_p: RXN-9533 Light p | R-3-hydroxydodecanoyl-ACPs Light p -> Dodec-2-enoyl-ACPs Light p | several | - | - | -
RXN_9661_Light_p: RXN-9661 Light p | NADH Light p + Dodec-2-enoyl-ACPs Light p -> NAD Light p + Dodecanoyl-ACPs Light p | several | - | - | -
RXN_9535_Light_p: RXN-9535 Light p | MALONYL-ACP Light p + Dodecanoyl-ACPs Light p -> 3-oxo-myristoyl-ACPs Light p + CARBON-DIOXIDE Light p + ACP Light p | several | - | - | -
RXN_9536_Light_p: RXN-9536 Light p | 3-oxo-myristoyl-ACPs Light p + NADPH Light p -> R-3-hydroxymyristoyl-ACPs Light p + NADP Light p | several | - | - | -
RXN_9537_Light_p: RXN-9537 Light p | R-3-hydroxymyristoyl-ACPs Light p -> Tetradec-2-enoyl-ACPs Light p | several | - | - | -
RXN_9662_Light_p: RXN-9662 Light p | NADH Light p + Tetradec-2-enoyl-ACPs Light p -> NAD Light p + Myristoyl-ACPs Light p | several | - | - | -
RXN_9539_Light_p: RXN-9539 Light p | MALONYL-ACP Light p + Myristoyl-ACPs Light p -> 3-oxo-palmitoyl-ACPs Light p + CARBON-DIOXIDE Light p + ACP Light p | several | - | - | -
RXN_9540_Light_p: RXN-9540 Light p | 3-oxo-palmitoyl-ACPs Light p + NADPH Light p -> NADP Light p + R-3-Hydroxypalmitoyl-ACPs Light p | several | - | - | -
4_2_1_61_RXN_Light_p: 4.2.1.61-RXN Light p | R-3-Hydroxypalmitoyl-ACPs Light p -> 2-Hexadecenoyl-ACPs Light p | several | - | - | -
RXN_9663_Light_p: RXN-9663 Light p | NADH Light p + 2-Hexadecenoyl-ACPs Light p -> Palmitoyl-ACPs Light p + NAD Light p | several | - | - | -
RXN_8001_Light_p: RXN-8001 Light p | HISTIDINOL Light p + 2 NAD Light p -> HIS Light p + 2 NADH Light p | several | - | - | -
RXN0_884__NAD__Light_p: RXN0-884-(NAD) Light p | HYDROXY-METHYL-BUTENYL-DIP Light p + NADH Light p -> CPD-4211 Light p + NAD Light p | several | - | - | -
GPPSYN_RXN_Light_p: GPPSYN-RXN Light p | DELTA3-ISOPENTENYL-PP Light p + CPD-4211 Light p -> PPI Light p + GERANYL-PP Light p | several | - | - | -
IPPISOM_RXN_Light_p: IPPISOM-RXN Light p | DELTA3-ISOPENTENYL-PP Light p <-> CPD-4211 Light p | several | - | - | -
RXN_9549_Light_p: RXN-9549 Light p | Palmitoyl-ACPs Light p -> ACP Light p + PALMITATE Light p | several | - | - | -
RXN_9654_Light_p: RXN-9654 Light p | MALONYL-COA Light p + Myristoyl-ACPs Light p -> CO-A Light p + CARBON-DIOXIDE Light p + 3-oxo-palmitoyl-ACPs Light p | several | - | - | -
RXN_9653_Light_p: RXN-9653 Light p | MALONYL-COA Light p + Dodecanoyl-ACPs Light p -> CO-A Light p + CARBON-DIOXIDE Light p + 3-oxo-myristoyl-ACPs Light p | several | - | - | -
RXN_9652_Light_p: RXN-9652 Light p | MALONYL-COA Light p + Decanoyl-ACPs Light p -> 3-oxo-dodecanoyl-ACPs Light p + CARBON-DIOXIDE Light p + CO-A Light p | several | - | - | -
RXN_9527_Light_p: RXN-9527 Light p | MALONYL-ACP Light p + Octanoyl-ACPs Light p -> 3-oxo-decanoyl-ACPs Light p + CARBON-DIOXIDE Light p + ACP Light p | several | - | - | -
RXN_9528_Light_p: RXN-9528 Light p | 3-oxo-decanoyl-ACPs Light p + NADPH Light p -> NADP Light p + Beta-hydroxydecanoyl-ACPs Light p | several | - | - | -
RXN_9655_Light_p: RXN-9655 Light p | Beta-hydroxydecanoyl-ACPs Light p -> Trans-D2-decenoyl-ACPs Light p | several | - | - | -
RXN_9651_Light_p: RXN-9651 Light p | MALONYL-COA Light p + Octanoyl-ACPs Light p -> CO-A Light p + CARBON-DIOXIDE Light p + 3-oxo-decanoyl-ACPs Light p | several | - | - | -
RXN_9650_Light_p: RXN-9650 Light p | MALONYL-COA Light p + Hexanoyl-ACPs Light p -> CO-A Light p + CARBON-DIOXIDE Light p + 3-Oxo-octanoyl-ACPs Light p | several | - | - | -
TYRAMINOTRANS_RXN_Light_p: TYRAMINOTRANS-RXN Light p | GLT Light p + P-HYDROXY-PHENYLPYRUVATE Light p <-> 2-KETOGLUTARATE Light p + TYR Light p | several | - | - | -
PYRROLINECARBREDUCT_RXN__NADP__Light_p: PYRROLINECARBREDUCT-RXN-(NADP) Light p | L-DELTA1-PYRROLINE 5-CARBOXYLATE Light p + NADPH Light p -> NADP Light p + PRO Light p | several | - | - | -
GLYOXYLATE_REDUCTASE_NADP__RXN_Light_p: GLYOXYLATE-REDUCTASE-NADP+-RXN Light p | GLYOX Light p + NADPH Light p -> GLYCOLLATE Light p + NADP Light p | several | - | - | -
HOMOSERDEHYDROG_RXN__NADP__Light_p: HOMOSERDEHYDROG-RXN-(NADP) Light p | L-ASPARTATE-SEMIALDEHYDE Light p + NADPH Light p -> NADP Light p + HOMO-SER Light p | several | - | - | -
ISPH2_RXN__NADP__Light_p: ISPH2-RXN-(NADP) Light p | HYDROXY-METHYL-BUTENYL-DIP Light p + NADPH Light p -> DELTA3-ISOPENTENYL-PP Light p + NADP Light p | several | - | - | -
MALATE_DEHYDROGENASE_NADP__RXN_Light_p: MALATE-DEHYDROGENASE-NADP+-RXN Light p | OXALACETIC ACID Light p + NADPH Light p -> NADP Light p + MAL Light p | several | - | - | -
PROLINE_MULTI_Light_p: PROLINE-MULTI Light p | GLT Light p + NADPH Light p + ATP Light p -> Pi Light p + ADP Light p + L-GLUTAMATE GAMMA-SEMIALDEHYDE Light p + NADP Light p | several | - | - | -
RXN0_884__NADP__Light_p: RXN0-884-(NADP) Light p | HYDROXY-METHYL-BUTENYL-DIP Light p + NADPH Light p -> CPD-4211 Light p + NADP Light p | several | - | - | -
ORNITHINE_CITRULLINE_Light_pc | L-ORNITHINE Light p + L-CITRULLINE Light c <-> L-CITRULLINE Light p + L-ORNITHINE Light c | several | - | - | -
ORNITHINE_CITRULLINE_Light_mc | L-CITRULLINE Light c + L-ORNITHINE Light m <-> L-CITRULLINE Light m + L-ORNITHINE Light c | several | - | - | -
GLUTKIN_RXN_Light_p: GLUTKIN-RXN Light p | GLT Light p + ATP Light p -> ADP Light p + L-GLUTAMATE-5-P Light p | several | - | - | -
HISTAMINOTRANS_RXN_Light_p: HISTAMINOTRANS-RXN Light p | IMIDAZOLE-ACETOL-P Light p + GLT Light p -> 2-KETOGLUTARATE Light p + L-HISTIDINOL-P Light p | several | - | - | -
HISTIDPHOS_RXN_Light_p: HISTIDPHOS-RXN Light p | L-HISTIDINOL-P Light p -> HISTIDINOL Light p + Pi Light p | several | - | - | -
PREPHENATE_TRANSAMINE_RXN_Light_p: PREPHENATE-TRANSAMINE-RXN Light p | PREPHENATE Light p + GLT Light p -> CPD-659 Light p + 2-KETOGLUTARATE Light p | several | - | - | -
CARBOXYCYCLOHEXADIENYL_DEHYDRATASE_RXN_Light_p: CARBOXYCYCLOHEXADIENYL-DEHYDRATASE-RXN Light p | CPD-659 Light p -> CARBON-DIOXIDE Light p + PHE Light p | several | - | - | -
GARTRANSFORMYL2_RXN_Light_p: GARTRANSFORMYL2-RXN Light p | FORMATE Light p + 5-PHOSPHO-RIBOSYL-GLYCINEAMIDE Light p + ATP Light p -> ADP Light p + Pi Light p + 5-P-RIBOSYL-N-FORMYLGLYCINEAMIDE Light p | several | - | - | -
FGAMSYN_RXN_Light_p: FGAMSYN-RXN Light p | ATP Light p + GLN Light p + 5-P-RIBOSYL-N-FORMYLGLYCINEAMIDE Light p -> GLT Light p + 5-PHOSPHORIBOSYL-N-FORMYLGLYCINEAMIDINE Light p + ADP Light p + Pi Light p | several | - | - | -
AIRS_RXN_Light_p: AIRS-RXN Light p | ATP Light p + 5-PHOSPHORIBOSYL-N-FORMYLGLYCINEAMIDINE Light p -> ADP Light p + 5-PHOSPHORIBOSYL-5-AMINOIMIDAZOLE Light p + Pi Light p | several | - | - | -
GLYOHMETRANS_RXN_Light_p: GLYOHMETRANS-RXN Light p | SER Light p + THF Light p <-> GLY Light p + METHYLENE-THF Light p | several | - | - | -
GLYRIBONUCSYN_RXN_Light_p: GLYRIBONUCSYN-RXN Light p | GLY Light p + 5-P-BETA-D-RIBOSYL-AMINE Light p + ATP Light p -> 5-PHOSPHO-RIBOSYL-GLYCINEAMIDE Light p + ADP Light p + Pi Light p | several | - | - | -
GART_RXN_Light_p: GART-RXN Light p | 10-FORMYL-THF Light p + 5-PHOSPHO-RIBOSYL-GLYCINEAMIDE Light p -> 5-P-RIBOSYL-N-FORMYLGLYCINEAMIDE Light p + THF Light p | several | - | - | -
THF_Light_pc | THF Light p <-> THF Light c | several | - | - | -
THF_Light_mc | THF Light m <-> THF Light c | several | - | - | -
ACETOLACTSYN_RXN_Light_p: ACETOLACTSYN-RXN Light p | 2 PYRUVATE Light p -> CARBON-DIOXIDE Light p + 2-ACETO-LACTATE Light p | several | - | - | -
CMPKI_RXN_Light_p: CMPKI-RXN Light p | CMP Light p + ATP Light p <-> ADP Light p + CDP Light p | several | - | - | -
CDPKIN_RXN_Light_p: CDPKIN-RXN Light p | ADP Light p + CTP Light p <-> CDP Light p + ATP Light p | several | - | - | -
RXN_9520_Light_p: RXN-9520 Light p | R-3-hydroxyhexanoyl-ACPs Light p -> Hex-2-enoyl-ACPs Light p | several | - | - | -
RXN_9648_Light_p: RXN-9648 Light p | MALONYL-COA Light p + Butanoyl-ACPs Light p -> CO-A Light p + CARBON-DIOXIDE Light p + 3-oxo-hexanoyl-ACPs Light p | several | - | - | -
PABASYN_RXN_Light_p: PABASYN-RXN Light p | GLN Light p + CHORISMATE Light p -> GLT Light p + 4-AMINO-4-DEOXYCHORISMATE Light p | several | - | - | -
ADCLY_RXN_Light_p: ADCLY-RXN Light p | 4-AMINO-4-DEOXYCHORISMATE Light p -> P-AMINO-BENZOATE Light p + PYRUVATE Light p | several | - | - | -
P_AMINO_BENZOATE_Light_pc: P-AMINO-BENZOATE Light pc | P-AMINO-BENZOATE Light p <-> P-AMINO-BENZOATE Light c | several | - | - | -
P_AMINO_BENZOATE_Light_mc: P-AMINO-BENZOATE Light mc | P-AMINO-BENZOATE Light m <-> P-AMINO-BENZOATE Light c | several | - | - | -
PRPPAMIDOTRANS_RXN_Light_p: PRPPAMIDOTRANS-RXN Light p | GLN Light p + PRPP Light p -> GLT Light p + PPI Light p + 5-P-BETA-D-RIBOSYL-AMINE Light p | several | - | - | -
UROGENIIISYN_RXN_Light_p: UROGENIIISYN-RXN Light p | HYDROXYMETHYLBILANE Light p -> UROPORPHYRINOGEN-III Light p | several | - | - | -
UROGENDECARBOX_RXN_Light_p: UROGENDECARBOX-RXN Light p | UROPORPHYRINOGEN-III Light p -> 4 CARBON-DIOXIDE Light p + COPROPORPHYRINOGEN III Light p | several | - | - | -
RXN0_5114_Light_p: RXN0-5114 Light p | 3-P-SERINE Light p -> SER Light p + Pi Light p | several | - | - | -
RXN0_2382_Light_p: RXN0-2382 Light p | SER Light p + INDOLE Light p -> TRP Light p | several | - | - | -
PHOSPHORIBULOKINASE_RXN_Light_p: PHOSPHORIBULOKINASE-RXN Light p | ATP Light p + RIBULOSE-5P Light p -> D-RIBULOSE-15-P2 Light p + ADP Light p | several | - | - | -
RIB5PISOM_RXN_Light_p: RIB5PISOM-RXN Light p | RIBOSE-5P Light p <-> RIBULOSE-5P Light p | several | - | - | -
RIBULP3EPIM_RXN_Light_p: RIBULP3EPIM-RXN Light p | RIBULOSE-5P Light p <-> XYLULOSE-5-PHOSPHATE Light p | several | - | - | -
SHIKIMATE_KINASE_RXN_Light_p: SHIKIMATE-KINASE-RXN Light p | SHIKIMATE Light p + ATP Light p -> ADP Light p + SHIKIMATE-5P Light p | several | - | - | -
PEPDEPHOS_RXN_Light_p: PEPDEPHOS-RXN Light p | ADP Light p + PHOSPHO-ENOL-PYRUVATE Light p -> ATP Light p + PYRUVATE Light p | several | - | - | -
ACETYLORNDEACET_RXN_Light_p: ACETYLORNDEACET-RXN Light p | N-ALPHA-ACETYLORNITHINE Light p -> ACET Light p + L-ORNITHINE Light p | several | - | - | -
OXALODECARB_RXN_Light_p: OXALODECARB-RXN Light p | OXALACETIC ACID Light p -> CARBON-DIOXIDE Light p + PYRUVATE Light p | several | - | - | -
DIAMINOPIMEPIM_RXN_Light_p: DIAMINOPIMEPIM-RXN Light p | LL-DIAMINOPIMELATE Light p -> MESO-DIAMINOPIMELATE Light p | several | - | - | -
DIAMINOPIMDECARB_RXN_Light_p: DIAMINOPIMDECARB-RXN Light p | MESO-DIAMINOPIMELATE Light p -> LYS Light p + CARBON-DIOXIDE Light p | several | - | - | -
ISOCITRATE_DEHYDROGENASE_NAD__RXN_Light_m: ISOCITRATE-DEHYDROGENASE-NAD+-RXN Light m | THREO-DS-ISO-CITRATE Light m + NAD Light m -> NADH Light m + CARBON-DIOXIDE Light m + 2-KETOGLUTARATE Light m | several | - | - | -
THREO_DS_ISO_CITRATE_Light_xc: THREO-DS-ISO-CITRATE Light xc | THREO-DS-ISO-CITRATE Light x <-> THREO-DS-ISO-CITRATE Light c | several | - | - | -
CIT_H__rev_Light_vc: CIT H+ rev Light vc | CIT Light c + 3 Pumped-PROTON Light v -> CIT Light v | several | - | - | -
CIT_H__Light_vc: CIT H+ Light vc | CIT Light v -> CIT Light c | several | - | - | -
SUCCINATE__COA_LIGASE_GDP_FORMING_RXN_Light_m: SUCCINATE--COA-LIGASE-GDP-FORMING-RXN Light m | SUC-COA Light m + Pi Light m + GDP Light m -> GTP Light m + SUC Light m + CO-A Light m | several | - | - | -
RXN4FS_14_Light_c: RXN4FS-14 Light c | GDP-D-GLUCOSE Light c -> GDP-MANNOSE Light c | several | - | - | -
RXN_7771_Light_c: RXN-7771 Light c | GDP-MANNOSE Light c <-> CPD-7078 Light c | several | - | - | -
RXN_7772_Light_c: RXN-7772 Light c | CPD-7078 Light c <-> GDP-L-GALACTOSE Light c | several | - | - | -
RXN4FS_12_Light_c: RXN4FS-12 Light c | MANNOSE-1P Light c + GDP-L-GALACTOSE Light c -> GDP-MANNOSE Light c + CPDQT-4 Light c | several | - | - | -
RXN_1101_Light_c: RXN-1101 Light c | P-COUMAROYL-COA Light c + NADPH Light c -> CO-A Light c + NADP Light c + COUMARALDEHYDE Light c | several | - | - | -
RXN_1102_Light_c: RXN-1102 Light c | COUMARALDEHYDE Light c + NADPH Light c -> NADP Light c + COUMARYL-ALCOHOL Light c | several | - | - | -
RXN_1125_Light_c: RXN-1125 Light c | SINAPALDEHYDE Light c + NADPH Light c -> SINAPYL-ALCOHOL Light c + NADP Light c | several | - | - | -
RXN_11654_Light_c: RXN-11654 Light c | CONIFERYL-ALDEHYDE Light c + NADPH Light c -> CONIFERYL-ALCOHOL Light c + NADP Light c | several | - | - | -
2_4_1_111_RXN_Light_c: 2.4.1.111-RXN Light c | CONIFERYL-ALCOHOL Light c + UDP-GLUCOSE Light c -> CPD-1777 Light c + UDP Light c | several | - | - | -
CONIFERIN_BETA_GLUCOSIDASE_RXN_Light_c: CONIFERIN-BETA-GLUCOSIDASE-RXN Light c | CPD-1777 Light c -> GLC Light c + CONIFERYL-ALCOHOL Light c | several | - | - | -
RXN_7703_Light_c: RXN-7703 Light c | NADPH Light c -> Pi Light c + NADH Light c | several | - | - | -
RXN0_5330__NADP__Light_c: RXN0-5330-(NADP) Light c | UBIQUINONE Light c + NADPH Light c -> NADP Light c + UBIQUINOL Light c | several | - | - | -
GLUTAMINE__TRNA_LIGASE_RXN_Light_c: GLUTAMINE--TRNA-LIGASE-RXN Light c | GLN-tRNAs Light c + ATP Light c + GLN Light c -> PPI Light c + Charged-GLN-tRNAs Light c + AMP Light c | several | - | - | -
GMP_SYN_GLUT_RXN_Light_c: GMP-SYN-GLUT-RXN Light c | XANTHOSINE-5-PHOSPHATE Light c + ATP Light c + GLN Light c -> PPI Light c + GLT Light c + GMP Light c + AMP Light c | several | - | - | -
CYTOCHROME_C_OXIDASE_RXN_Light_m: CYTOCHROME-C-OXIDASE-RXN Light m | 4 Cytochromes-C-Reduced Light m + OXYGEN-MOLECULE Light m -> 4 Cytochromes-C-Oxidized Light m + 4 Pumped-PROTON Light m | several | - | - | -
1_10_2_2_RXN_Light_m: 1.10.2.2-RXN Light m | 2 Cytochromes-C-Oxidized Light m + UBIQUINOL Light m -> UBIQUINONE Light m + 4 Pumped-PROTON Light m + 2 Cytochromes-C-Reduced Light m | several | - | - | -
GALACTONOLACTONE_DEHYDROGENASE_RXN_Light_m: GALACTONOLACTONE-DEHYDROGENASE-RXN Light m | CPD-330 Light m + 2 Cytochromes-C-Oxidized Light m -> 2 Cytochromes-C-Reduced Light m + ASCORBATE Light m | several | - | - | -
RXN_6884_Light_m: RXN-6884 Light m | 4 Reduced-Ferroproteins Light m + OXYGEN-MOLECULE Light m -> 4 Oxidized-Ferroproteins Light m | several | - | - | -
RXN_6883_Light_m: RXN-6883 Light m | 2 Oxidized-Ferroproteins Light m + UBIQUINOL Light m -> 2 Reduced-Ferroproteins Light m + UBIQUINONE Light m | several | - | - | -
GLYOHMETRANS_RXN_Light_m: GLYOHMETRANS-RXN Light m | SER Light m + THF Light m <-> GLY Light m + METHYLENE-THF Light m | several | - | - | -
THYMIDYLATESYN_RXN_Light_m: THYMIDYLATESYN-RXN Light m | DUMP Light m + METHYLENE-THF Light m -> DIHYDROFOLATE Light m + TMP Light m | several | - | - | -
TMP_Light_mc | TMP Light m <-> TMP Light c | several | - | - | -
DTMPKI_RXN_Light_c: DTMPKI-RXN Light c | ATP Light c + TMP Light c <-> TDP Light c + ADP Light c | several | - | - | -
ASP_LightDark | L-ASPARTATE Light c -> L-ASPARTATE Dark c | several | - | - | -
L_ASPARTATE_Light_pc: L-ASPARTATE Light pc | L-ASPARTATE Light p <-> L-ASPARTATE Light c | several | - | - | -
L_ASPARTATE_Light_xc: L-ASPARTATE Light xc | L-ASPARTATE Light x <-> L-ASPARTATE Light c | several | - | - | -
NADPYROPHOSPHAT_RXN_Light_c: NADPYROPHOSPHAT-RXN Light c | NAD Light c -> AMP Light c + NICOTINAMIDE NUCLEOTIDE Light c | several | - | - | -
2_7_7_1_RXN_Light_c: 2.7.7.1-RXN Light c | ATP Light c + NICOTINAMIDE NUCLEOTIDE Light c -> NAD Light c + PPI Light c | several | - | - | -
RXN_1241__NAD__Light_c: RXN-1241-(NAD) Light c | CONIFERYL-ALDEHYDE Light c + NAD Light c -> NADH Light c + FERULIC-ACID Light c | several | - | - | -
RXN0_901_Light_c: RXN0-901 Light c | XANTHINE Light c + NAD Light c -> NADH Light c + URATE Light c | several | - | - | -
URATE_Light_xc | URATE Light x <-> URATE Light c | several | - | - | -
UGD_RXN_Light_c: UGD-RXN Light c | 2 NAD Light c + UDP-GLUCOSE Light c -> UDP-GLUCURONATE Light c + 2 NADH Light c | several | - | - | -
UDP_GLUCURONATE_DECARBOXYLASE_RXN_Light_c: UDP-GLUCURONATE-DECARBOXYLASE-RXN Light c | UDP-GLUCURONATE Light c -> CARBON-DIOXIDE Light c + UDP-D-XYLOSE Light c | several | - | - | -
RXN_9104_Light_c: RXN-9104 Light c | UDP-D-XYLOSE Light c -> UDP Light c + XYLAN Light c | several | - | - | -
NMNNUCLEOSID_RXN_Light_c: NMNNUCLEOSID-RXN Light c | NICOTINAMIDE NUCLEOTIDE Light c -> NIACINAMIDE Light c + RIBOSE-5P Light c | several | - | - | -
NICOTINAMID_RXN_Light_c: NICOTINAMID-RXN Light c | NIACINAMIDE Light c -> AMMONIA Light c + NIACINE Light c | several | - | - | -
RXN_5841_Light_c: RXN-5841 Light c | NICOTINAMIDE NUCLEOTIDE Light c -> NICOTINAMIDE RIBOSE Light c + Pi Light c | several | - | - | -
RXN_8441_Light_c: RXN-8441 Light c | NICOTINAMIDE RIBOSE Light c -> NIACINAMIDE Light c + RIBOSE Light c | several | - | - | -
FUM_H__rev_Light_vc: FUM H+ rev Light vc | FUM Light c + 2 Pumped-PROTON Light v -> FUM Light v | several | - | - | -
FUM_H__Light_vc: FUM H+ Light vc | FUM Light v -> FUM Light c | several | - | - | -
RXN_9929_Light_c: RXN-9929 Light c | FUM Light c + DI-H-OROTATE Light c -> SUC Light c + OROTATE Light c | several | - | - | -
OROTATE_Light_pc | OROTATE Light p <-> OROTATE Light c | several | - | - | -
RXN66_3_Light_m: RXN66-3 Light m | ACETALD Light m + NAD Light m -> NADH Light m + ACET Light m | several | - | - | -
SUCCINYL_COA_HYDROLASE_RXN_Light_m: SUCCINYL-COA-HYDROLASE-RXN Light m | SUC-COA Light m -> SUC Light m + CO-A Light m | several | - | - | -
XMPXAN_RXN_Light_c: XMPXAN-RXN Light c | XANTHOSINE-5-PHOSPHATE Light c -> Pi Light c + XANTHOSINE Light c | several | - | - | -
RXN0_363_Light_c: RXN0-363 Light c | XANTHOSINE Light c -> RIBOSE Light c + XANTHINE Light c | several | - | - | -
PANTEPADENYLYLTRAN_RXN_Light_c: PANTEPADENYLYLTRAN-RXN Light c | PANTETHEINE-P Light c + ATP Light c -> PPI Light c + DEPHOSPHO-COA Light c | several | - | - | -
DEPHOSPHOCOAKIN_RXN_Light_c: DEPHOSPHOCOAKIN-RXN Light c | DEPHOSPHO-COA Light c + ATP Light c -> ADP Light c + CO-A Light c | several | - | - | -
RXN_7251_Light_c: RXN-7251 Light c | CPD-6747 Light c -> D-MYO-INOSITOL-1-MONOPHOSPHATE Light c + Pi Light c | several | - | - | -
RXN0_5408_Light_c: RXN0-5408 Light c | D-MYO-INOSITOL-1-MONOPHOSPHATE Light c -> MYO-INOSITOL Light c + Pi Light c | several | - | - | -
RXN_7303_Light_c: RXN-7303 Light c | CPD-6781 Light c -> Pi Light c + CPD-6782 Light c | several | - | - | -
RXN_7304_Light_c: RXN-7304 Light c | CPD-6782 Light c -> CPD-6783 Light c + Pi Light c | several | - | - | -
RXN_7305_Light_c: RXN-7305 Light c | CPD-6783 Light c -> CPD-6746 Light c + Pi Light c | several | - | - | -
RXN_10941_Light_c: RXN-10941 Light c | MI-HEXAKISPHOSPHATE Light c -> CPD-6661 Light c + Pi Light c | several | - | - | -
RXN_7186_Light_c: RXN-7186 Light c | ATP Light c + CPD-6661 Light c -> ADP Light c + MI-HEXAKISPHOSPHATE Light c | several | - | - | -
RXN_10944_Light_c: RXN-10944 Light c | MI-HEXAKISPHOSPHATE Light c -> Pi Light c + CPD-1107 Light c | several | - | - | -
RXN_7241_Light_c: RXN-7241 Light c | MI-HEXAKISPHOSPHATE Light c -> CPD-6741 Light c + Pi Light c | several | - | - | -
RXN_7242_Light_c: RXN-7242 Light c | CPD-6741 Light c -> Pi Light c + CPD-6742 Light c | several | - | - | -
RXN_7244_Light_c: RXN-7244 Light c | CPD-6742 Light c -> Pi Light c + CPD-6744 Light c | several | - | - | -
RXN_7245_Light_c: RXN-7245 Light c | CPD-6744 Light c -> Pi Light c + CPD-6747 Light c | several | - | - | -
RXN_7247_Light_c: RXN-7247 Light c | CPD-6741 Light c -> Pi Light c + CPD-6743 Light c | several | - | - | -
RXN_7248_Light_c: RXN-7248 Light c | CPD-6743 Light c -> Pi Light c + CPD-6745 Light c | several | - | - | -
RXN_7249_Light_c: RXN-7249 Light c | CPD-6743 Light c -> Pi Light c + CPD-6744 Light c | several | - | - | -
RXN0_1001_Light_c: RXN0-1001 Light c | MI-HEXAKISPHOSPHATE Light c -> CPD-534 Light c + Pi Light c | several | - | - | -
RXN_7243_Light_c: RXN-7243 Light c | CPD-534 Light c -> Pi Light c + CPD-6742 Light c | several | - | - | -
IMIDPHOSDEHYD_RXN_Light_p: IMIDPHOSDEHYD-RXN Light p | D-ERYTHRO-IMIDAZOLE-GLYCEROL-P Light p -> IMIDAZOLE-ACETOL-P Light p | several | - | - | -
OROPRIBTRANS_RXN_Light_p: OROPRIBTRANS-RXN Light p | OROTATE Light p + PRPP Light p -> OROTIDINE-5-PHOSPHATE Light p + PPI Light p | several | - | - | -
OROTPDECARB_RXN_Light_p: OROTPDECARB-RXN Light p | OROTIDINE-5-PHOSPHATE Light p -> UMP Light p + CARBON-DIOXIDE Light p | several | - | - | -
UMPKI_RXN_Light_p: UMPKI-RXN Light p | UMP Light p + ATP Light p <-> ADP Light p + UDP Light p | several | - | - | -